# Cardiolipin Biosynthesis CL(20:5(5Z,8Z,11Z,14Z,17Z)/18:0/16:1(9Z)/18:0) (SMP0694984)

Organism: Rattus norvegicus
Category: Metabolite Pathway / Metabolic
Propagated by homology from SMP0238725

## Description
Cardiolipin (CL) is an important component of the inner mitochondrial membrane where it constitutes about 20% of the total lipid composition. It is essential for the optimal function of numerous enzymes that are involved in mitochondrial energy metabolism (Wikipedia). Cardiolipin biosynthesis occurs mainly in the mitochondria, but there also exists an alternative synthesis route for CDP-diacylglycerol that takes place in the endoplasmic reticulum. This second route may supplement this pathway. All membrane-localized enzymes are coloured dark green in the image. First, dihydroxyacetone phosphate (or glycerone phosphate) from glycolysis is used by the cytosolic enzyme glycerol-3-phosphate dehydrogenase [NAD(+)] to synthesize sn-glycerol 3-phosphate. Second, the mitochondrial outer membrane enzyme glycerol-3-phosphate acyltransferase esterifies an acyl-group to the sn-1 position of sn-glycerol 3-phosphate to form 1-acyl-sn-glycerol 3-phosphate (lysophosphatidic acid or LPA). Third, the enzyme 1-acyl-sn-glycerol-3-phosphate acyltransferase converts LPA into phosphatidic acid (PA or 1,2-diacyl-sn-glycerol 3-phosphate) by esterifying an acyl-group to the sn-2 position of the glycerol backbone. PA is then transferred to the inner mitochondrial membrane to continue cardiolipin synthesis. Fourth, magnesium-dependent phosphatidate cytidylyltransferase catalyzes the conversion of PA into CDP-diacylglycerol. Fifth, CDP-diacylglycerol--glycerol-3-phosphate 3-phosphatidyltransferase synthesizes phosphatidylglycerophosphate (PGP). Sixth, phosphatidylglycerophosphatase and protein-tyrosine phosphatase dephosphorylates PGP to form phosphatidylglycerol (PG). Last, cardiolipin synthase catalyzes the synthesis of cardiolipin by transferring a phosphatidyl group from a second CDP-diacylglycerol to PG. It requires a divalent metal cation cofactor.

## References
PMID 15057822, PMID 22673903, PMID 15489334, PMID 15632090